One subsystem of Path2Models BMID000000141772, a genome-scale metabolic model of Escherichia coli O45:K1 (strain S88 / ExPEC): 6 reactions and 4 genes.
The model assigns no subsystems; reactions are grouped by the KEGG pathway of their KEGG reaction, so a group may be only a fragment of its pathway. Arrows are two-way because the pipeline did not curate directions.

1. R07771, EC 2.7.7.63
   AMP + a [lipoyl-carrier protein] N6-lipoyl-L-lysine <-> lipoyl-AMP(1-) + apoprotein  (intracellular)
   Genes: ECS88_5067
   KEGG R07771

2. ATP:lipoate adenylyltransferase, EC 2.7.7.63
   H(+) + lipoate + ATP <-> diphosphate(3-) + lipoyl-AMP(1-)  (intracellular)
   Genes: ECS88_5067 or MetaCyc_GJWP_5028_MONOMER
   KEGG R07770

3. lipoyl-[acp]:protein N6-lipoyltransferase, EC 2.3.1.181
   holo-[acyl-carrier protein] + a [lipoyl-carrier protein] N6-lipoyl-L-lysine <-> Lipoyl-[acp] + apoprotein  (intracellular)
   Genes: ECS88_0671
   KEGG R07769

4. octanoyl-[acp]:sulfur sulfurtransferase, EC 2.8.1.8
   2 5'-deoxyadenosine + 2 L-methionine zwitterion + Lipoyl-[acp] <-> 2 S-adenosyl-L-methionine + 2 a sulfur acceptor + octanoyl-[acyl-carrier protein]  (intracellular)
   Genes: ECS88_0669
   KEGG R07768

5. protein N6-(octanoyl)lysine:sulfur sulfurtransferase, EC 2.8.1.8
   2 5'-deoxyadenosine + 2 L-methionine zwitterion + a [lipoyl-carrier protein] N6-lipoyl-L-lysine <-> 2 S-adenosyl-L-methionine + Protein N6-(octanoyl)lysine + 2 a sulfur acceptor  (intracellular)
   Genes: ECS88_0669
   KEGG R07767

6. octanoyl-[acp]:protein N6-octanoyltransferase, EC 2.3.1.181
   apoprotein + octanoyl-[acyl-carrier protein] <-> Protein N6-(octanoyl)lysine + holo-[acyl-carrier protein]  (intracellular)
   Genes: ECS88_0671
   KEGG R07766

Subsystem: Lipoic acid metabolism